Cardiolipin Biosynthesis CL(14:0/18:0/16:1(9Z)/18:1(9Z)) (SMP0200545)

Organism: Homo sapiens
Category: Metabolic

Description:
Cardiolipin (CL) is an important component of the inner mitochondrial membrane where it constitutes about 20% of the total lipid composition. It is essential for the optimal function of numerous enzymes that are involved in mitochondrial energy metabolism (Wikipedia). Cardiolipin biosynthesis occurs mainly in the mitochondria, but there also exists an alternative synthesis route for CDP-diacylglycerol that takes place in the endoplasmic reticulum. This second route may supplement this pathway. All membrane-localized enzymes are coloured dark green in the image. First, dihydroxyacetone phosphate (or glycerone phosphate) from glycolysis is used by the cytosolic enzyme glycerol-3-phosphate dehydrogenase [NAD(+)] to synthesize sn-glycerol 3-phosphate. Second, the mitochondrial outer membrane enzyme glycerol-3-phosphate acyltransferase esterifies an acyl-group to the sn-1 position of sn-glycerol 3-phosphate to form 1-acyl-sn-glycerol 3-phosphate (lysophosphatidic acid or LPA). Third, the enzyme 1-acyl-sn-glycerol-3-phosphate acyltransferase converts LPA into phosphatidic acid (PA or 1,2-diacyl-sn-glycerol 3-phosphate) by esterifying an acyl-group to the sn-2 position of the glycerol backbone. PA is then transferred to the inner mitochondrial membrane to continue cardiolipin synthesis. Fourth, magnesium-dependent phosphatidate cytidylyltransferase catalyzes the conversion of PA into CDP-diacylglycerol. Fifth, CDP-diacylglycerol--glycerol-3-phosphate 3-phosphatidyltransferase synthesizes phosphatidylglycerophosphate (PGP). Sixth, phosphatidylglycerophosphatase and protein-tyrosine phosphatase dephosphorylates PGP to form phosphatidylglycerol (PG). Last, cardiolipin synthase catalyzes the synthesis of cardiolipin by transferring a phosphatidyl group from a second CDP-diacylglycerol to PG. It requires a divalent metal cation cofactor.

Reactions among these elements:
1. Dihydroxyacetone phosphate + NADH => Glycerol 3-phosphate + NAD; catalysed by Glycerol-3-phosphate dehydrogenase [NAD(+)], cytoplasmic (GPD1)
2. CDP-DG(14:0/18:0) + Glycerol 3-phosphate => PGP(14:0/18:0) + Cytidine monophosphate; catalysed by CDP-diacylglycerol--glycerol-3-phosphate 3-phosphatidyltransferase, mitochondrial
3. Tetradecanoyl-CoA  + Glycerol 3-phosphate => Coenzyme A + LysoPA(14:0/0:0); catalysed by Glycerol-3-phosphate acyltransferase (GPAM), glycerol-3-phosphate acyltransferase
4. LysoPA(14:0/0:0) + Stearoyl-CoA => Coenzyme A + PA(14:0/18:0); catalysed by 1-Acyl-sn-glycerol-3-phosphate acyltransferase epsilon

Proteins:
Glycerol-3-phosphate dehydrogenase [NAD(+)], cytoplasmic (GPD1, P21695); 1-Acyl-sn-glycerol-3-phosphate acyltransferase epsilon (AGPAT5, Q9NUQ2); Phosphatidate cytidylyltransferase 2 (CDS2, O95674); CDP-diacylglycerol--glycerol-3-phosphate 3-phosphatidyltransferase, mitochondrial (PGS1, Q32NB8); Phosphatidylglycerophosphatase and protein-tyrosine phosphatase 1 (PTPMT1, Q8WUK0); Cardiolipin synthase (CRLS1, Q9UJA2); Glycerol-3-phosphate acyltransferase

Genes in the diagram:
GPAM

Metabolites:
CDP-DG(14:0/18:0); CDP-DG(16:1(9Z)/18:1(9Z)); Coenzyme A; Cytidine monophosphate; Cytidine triphosphate; Dihydroxyacetone phosphate; Glycerol 3-phosphate; Hydrogen Ion; LysoPA(14:0/0:0); NAD; NADH; PA(14:0/18:0); PG(16:0/16:0); PGP(14:0/18:0); Phosphate; Pyrophosphate; Stearoyl-CoA; Tetradecanoyl-CoA ; Water

References:
PMID 16678169, PMID 21173190, PMID 22409430, PMID 16460752, PMID 24549054, PMID 7772607, PMID 14702039, PMID 17974005